AGORA2 Corynebacteriumruchotii ATCC 33806: Pyrimidine synthesis
Organism: Corynebacteriumruchotii ATCC 33806
8 reactions and 11 genes.
Reactions are grouped by the subsystem they have in other AGORA2 strains.

1. Carbamoyl-Phosphate Synthase (Glutamine-Hydrolysing), EC 6.3.5.5
   2 ATP + L-glutamine + H2O + Bicarbonate -> 2 ADP + Carbamoyl phosphate + L-glutamate + 2 H+ + phosphate  (cytoplasm)
   Genes: CORMATOL_RS05510 and CORMATOL_RS05515
   Rhea 18636; KEGG R00575; MetaNetX MNXR96485

2. aspartate carbamoyltransferase, EC 2.1.3.2
   L-aspartate + Carbamoyl phosphate -> N-Carbamoyl-L-aspartate + H+ + phosphate  (cytoplasm)
   Genes: CORMATOL_RS05500
   Rhea 20016; KEGG R01397; MetaNetX MNXR96080

3. Dihydroorotase, EC 3.5.2.3
   (S)-dihydroorotate + H2O <-> N-Carbamoyl-L-aspartate + H+  (cytoplasm)
   Genes: CORMATOL_RS05505
   Rhea 24299; KEGG R01993; MetaNetX MNXR97428

4. dihydoorotic acid dehydrogenase (quinone8), EC 1.3.5.2
   (S)-dihydroorotate + Ubiquinone-8 -> Orotate + Ubiquinol-8  (cytoplasm)
   Genes: CORMATOL_RS05905
   MetaNetX MNXR68704

5. Orotidine-5-phosphate pyrophosphate phosphoribosyltransferase, EC 2.4.2.10
   Orotate + 5-Phospho-alpha-D-ribose 1-diphosphate -> Orotidine 5-phosphate + Diphosphate  (cytoplasm)
   Genes: CORMATOL_RS10670
   MetaNetX MNXR69599

6. Orotidine-5-Phosphate Decarboxylase, EC 4.1.1.23
   H+ + Orotidine 5-phosphate -> CO2 + UMP  (cytoplasm)
   Genes: CORMATOL_RS05520
   Rhea 11599; KEGG R00965; MetaNetX MNXR102190

7. dihydroorotic acid (menaquinone-8), EC 1.3.5.2
   (S)-dihydroorotate + Menaquinone 8 -> Menaquinol 8 + Orotate  (cytoplasm)
   Genes: CORMATOL_RS05905
   MetaNetX MNXR26702

8. yUMP synthetase, EC 4.2.1.70
   alpha-D-Ribose 5-phosphate + uracil <-> H2O + Pseudouridine 5-phosphate  (cytoplasm)
   Genes: (CORMATOL_RS02005 and CORMATOL_RS04730) or unknown genes and CORMATOL_RS06255 and CORMATOL_RS08150 and unknown gene)
   MetaNetX MNXR70083